Biosynthesis of various plant secondary metabolites - Bibersteinia trehalosi USDA-ARS-USMARC-190
KEGG pathway btra00999
Organism: Bibersteinia trehalosi USDA-ARS-USMARC-190 (Prokaryotes > Bacteria > other Gammaproteobacteria > Bibersteinia)
Genes are placed on KEGG's reference pathway by orthology. The organism may not use every step.
Class: Metabolism > Biosynthesis of other secondary metabolites

## Reactions
- L-Methionine => S-Adenosyl-L-methionine. Orthophosphate + Diphosphate + S-Adenosyl-L-methionine <=> ATP + L-Methionine + H2O (R00177, EC 2.5.1.6). Catalysed by S-adenosylmethionine synthetase: F544_14310.
- 3-Dehydroshikimate => 3,5-Dehydroshikimate. 3-Dehydroshikimate + NADP+ <=> 3,5-Dehydroshikimate + NADPH + H+ (R12885, EC 1.1.1.25). Catalysed by shikimate dehydrogenase: F544_17700.
